A KEGG organism pathway
Organism: Plasmodium falciparum 3D7 (Eukaryotes > Protists > Alveolates > Apicomplexans)
Derived from the reference map by orthology, which does not show that the pathway is active here.

Reaction sequence 1
Step 1: ADP => dADP. dADP + Thioredoxin disulfide + H2O <=> Thioredoxin + ADP (R02017, EC 1.17.4.1). Catalysed by ribonucleoside-diphosphate reductase subunit M1: PF3D7_1437200; ribonucleoside-diphosphate reductase subunit M2: PF3D7_1015800, PF3D7_1405600.
Step 2: dADP <=> dATP. ATP + dADP <=> ADP + dATP (R01137, EC 2.7.4.6). Catalysed by nucleoside-diphosphate kinase: PF3D7_0605600, PF3D7_1366500.
Step 3: New starting compound: GDP => dGDP. dGDP + Thioredoxin disulfide + H2O <=> GDP + Thioredoxin (R02019, EC 1.17.4.1). Catalysed by ribonucleoside-diphosphate reductase subunit M1: PF3D7_1437200; ribonucleoside-diphosphate reductase subunit M2: PF3D7_1015800, PF3D7_1405600.
Step 4: dGDP <=> dGTP. ATP + dGDP <=> ADP + dGTP (R01857, EC 2.7.4.6). Catalysed by nucleoside-diphosphate kinase: PF3D7_0605600, PF3D7_1366500.
Step 5: New starting compound: CDP => dCDP. dCDP + Thioredoxin disulfide + H2O <=> Thioredoxin + CDP (R02024, EC 1.17.4.1). Catalysed by ribonucleoside-diphosphate reductase subunit M1: PF3D7_1437200; ribonucleoside-diphosphate reductase subunit M2: PF3D7_1015800, PF3D7_1405600.
Step 6: dCDP <=> dCTP. ATP + dCDP <=> ADP + dCTP (R02326, EC 2.7.4.6). Catalysed by nucleoside-diphosphate kinase: PF3D7_0605600, PF3D7_1366500.
Step 7: New starting compound: UDP <=> dUDP. dUDP + Thioredoxin disulfide + H2O <=> Thioredoxin + UDP (R02018, EC 1.17.4.1). Catalysed by ribonucleoside-diphosphate reductase subunit M1: PF3D7_1437200; ribonucleoside-diphosphate reductase subunit M2: PF3D7_1015800, PF3D7_1405600.
Step 8: dUDP <=> dUTP. ATP + dUDP <=> ADP + dUTP (R02331, EC 2.7.4.6). Catalysed by nucleoside-diphosphate kinase: PF3D7_0605600, PF3D7_1366500.

Reaction sequence 2
Step 1: UDP <=> dUDP. Reaction R02018 (PF3D7_1437200, PF3D7_1015800, PF3D7_1405600), as in step 7 of reaction sequence 1.
Step 2: dUDP <=> dUTP. Reaction R02331 (PF3D7_0605600, PF3D7_1366500), as in step 8 of reaction sequence 1.
Step 3: dUTP => dUMP. dUTP + H2O <=> dUMP + Diphosphate (R02100, EC 3.6.1.23). Catalysed by dUTP diphosphatase: PF3D7_1127100.
Step 4: dUMP => dTMP. dUMP + 5,10-Methylenetetrahydrofolate <=> Dihydrofolate + dTMP (R02101, EC 2.1.1.45). Catalysed by dihydrofolate reductase / thymidylate synthase: PF3D7_0417200.
Step 5: dTMP => dTDP. ATP + dTMP <=> ADP + dTDP (R02094, EC 2.7.4.9). Catalysed by dTMP kinase: PF3D7_1251300.
Step 6: dTDP <=> dTTP. ATP + dTDP <=> ADP + dTTP (R02093, EC 2.7.4.6). Catalysed by nucleoside-diphosphate kinase: PF3D7_0605600, PF3D7_1366500.

Reaction sequence 3
Step 1: IMP => Xanthosine 5'-phosphate. IMP + NAD+ + H2O <=> Xanthosine 5'-phosphate + NADH + H+ (R01130, EC 1.1.1.205). Catalysed by IMP dehydrogenase: PF3D7_0920800.
Step 2: Xanthosine 5'-phosphate => GMP. ATP + Xanthosine 5'-phosphate + Ammonia <=> AMP + Diphosphate + GMP (R01230, EC 6.3.5.2). Catalysed by GMP synthase (glutamine-hydrolysing): PF3D7_1012600. Alternatively: ATP + Xanthosine 5'-phosphate + L-Glutamine + H2O <=> AMP + Diphosphate + GMP + L-Glutamate (R01231, EC 6.3.5.2). Catalysed by GMP synthase (glutamine-hydrolysing): PF3D7_1012600.
Step 3: GMP <=> GDP. ATP + GMP <=> ADP + GDP (R00332, EC 2.7.4.8). Catalysed by guanylate kinase: PF3D7_0928900.
Step 4: GDP <=> GTP. ATP + GDP <=> ADP + GTP (R00330, EC 2.7.4.6). Catalysed by nucleoside-diphosphate kinase: PF3D7_0605600, PF3D7_1366500.

Reaction sequence 4
Step 1: UMP <=> UDP. ATP + UMP <=> ADP + UDP (R00158, EC 2.7.4.14). Catalysed by UMP-CMP kinase: PF3D7_0111500.
Step 2: UDP <=> UTP. ATP + UDP <=> ADP + UTP (R00156, EC 2.7.4.6). Catalysed by nucleoside-diphosphate kinase: PF3D7_0605600, PF3D7_1366500.
Step 3: UTP => CTP. ATP + UTP + Ammonia <=> ADP + Orthophosphate + CTP (R00571, EC 6.3.4.2). Catalysed by CTP synthase: PF3D7_1410200. Alternatively: ATP + UTP + L-Glutamine + H2O <=> ADP + Orthophosphate + CTP + L-Glutamate (R00573, EC 6.3.4.2). Catalysed by CTP synthase: PF3D7_1410200.
Step 4: CTP <=> CDP. ATP + CDP <=> ADP + CTP (R00570, EC 2.7.4.6). Catalysed by nucleoside-diphosphate kinase: PF3D7_0605600, PF3D7_1366500.

Reaction sequence 5
Step 1: IMP => N6-(1,2-Dicarboxyethyl)-AMP. GTP + IMP + L-Aspartate <=> GDP + Orthophosphate + N6-(1,2-Dicarboxyethyl)-AMP (R01135, EC 6.3.4.4). Catalysed by adenylosuccinate synthase: PF3D7_1354500.
Step 2: N6-(1,2-Dicarboxyethyl)-AMP => AMP. N6-(1,2-Dicarboxyethyl)-AMP <=> Fumarate + AMP (R01083, EC 4.3.2.2). Catalysed by adenylosuccinate lyase: PF3D7_0206700.
Step 3: AMP <=> ADP. ATP + AMP <=> 2 ADP (R00127, EC 2.7.4.3). Catalysed by adenylate kinase: PF3D7_0415600, PF3D7_0816900, PF3D7_1008900; adenylate kinase: PF3D7_0110900.
Step 4: ADP <=> ATP. ATP + NDP <=> ADP + Nucleoside triphosphate (R00331, EC 2.7.4.6). Catalysed by nucleoside-diphosphate kinase: PF3D7_0605600, PF3D7_1366500.

Further reactions
  AMP => IMP. AMP + H2O <=> IMP + Ammonia (R00181, EC 3.5.4.6). Catalysed by AMP deaminase: PF3D7_1329400.
  IMP => Inosine. IMP + H2O <=> Inosine + Orthophosphate (R01126, EC 3.1.3.99, 3.1.3.-). Catalysed by IMP and pyridine-specific 5'-nucleotidase: PF3D7_1206100.
  Adenosine => Inosine. Adenosine + H2O <=> Inosine + Ammonia (R01560, EC 3.5.4.4). Catalysed by adenosine deaminase: PF3D7_1029600.
  Hypoxanthine => IMP. IMP + Diphosphate <=> Hypoxanthine + 5-Phospho-alpha-D-ribose 1-diphosphate (R01132, EC 2.4.2.8). Catalysed by hypoxanthine phosphoribosyltransferase: PF3D7_1012400.
  Guanine => GMP. GMP + Diphosphate <=> Guanine + 5-Phospho-alpha-D-ribose 1-diphosphate (R01229, EC 2.4.2.8). Catalysed by hypoxanthine phosphoribosyltransferase: PF3D7_1012400.
  dGMP <=> dGDP. ATP + dGMP <=> ADP + dGDP (R02090, EC 2.7.4.8). Catalysed by guanylate kinase: PF3D7_0928900.
  Uridine <=> Uracil. Uridine + Orthophosphate <=> Uracil + alpha-D-Ribose 1-phosphate (R01876, EC 2.4.2.3). Catalysed by uridine phosphorylase: PF3D7_0513300.
  CMP <=> CDP. ATP + CMP <=> ADP + CDP (R00512, EC 2.7.4.14). Catalysed by UMP-CMP kinase: PF3D7_0111500.
  dUMP => dUDP. ATP + dUMP <=> ADP + dUDP (R02098, EC 2.7.4.9). Catalysed by dTMP kinase: PF3D7_1251300.
  dCMP <=> dCDP. ATP + dCMP <=> ADP + dCDP (R01665, EC 2.7.4.14). Catalysed by UMP-CMP kinase: PF3D7_0111500.
  Xanthine => Xanthosine 5'-phosphate. Xanthosine 5'-phosphate + Diphosphate <=> Xanthine + 5-Phospho-alpha-D-ribose 1-diphosphate (R02142, EC 2.4.2.8). Catalysed by hypoxanthine phosphoribosyltransferase: PF3D7_1012400.
  XTP => Xanthosine 5'-phosphate. XTP + H2O <=> Xanthosine 5'-phosphate + Diphosphate (R02720, EC 3.6.1.66). Catalysed by XTP/dITP diphosphohydrolase: PF3D7_0720800.
  dIDP <=> dITP. ATP + dIDP <=> ADP + dITP (R03530, EC 2.7.4.6). Catalysed by nucleoside-diphosphate kinase: PF3D7_0605600, PF3D7_1366500.
  dITP => 2'-Deoxyinosine 5'-phosphate. dITP + H2O <=> 2'-Deoxyinosine 5'-phosphate + Diphosphate (R03531, EC 3.6.1.66). Catalysed by XTP/dITP diphosphohydrolase: PF3D7_0720800.
  IDP <=> ITP. ATP + IDP <=> ADP + ITP (R00722, EC 2.7.4.6). Catalysed by nucleoside-diphosphate kinase: PF3D7_0605600, PF3D7_1366500.
  dAMP <=> dADP. ATP + dAMP <=> ADP + dADP (R01547, EC 2.7.4.3). Catalysed by adenylate kinase: PF3D7_0415600, PF3D7_0816900, PF3D7_1008900; adenylate kinase: PF3D7_0110900.
  Deoxyadenosine => Deoxyinosine. Deoxyadenosine + H2O <=> Deoxyinosine + Ammonia (R02556, EC 3.5.4.4). Catalysed by adenosine deaminase: PF3D7_1029600.

The pathway described above: Nucleotide metabolism - Plasmodium falciparum 3D7
KEGG pathway pfa01232
Class: Pathway map

Modules complete in this genome
  Adenine ribonucleotide biosynthesis, IMP => ADP,ATP (M00049)
  Guanine ribonucleotide biosynthesis, IMP => GDP,GTP (M00050)
  Pyrimidine ribonucleotide biosynthesis, UMP => UDP/UTP,CDP/CTP (M00052)
  Deoxyribonucleotide biosynthesis, ADP/GDP/CDP/UDP => dATP/dGTP/dCTP/dUTP (M00053)
  Pyrimidine deoxyribonucleotide biosynthesis, UDP => dTTP (M00938)
